Aromatic Compounds Degradation, B Ketoadipate pathway in Pseudomonas putida KT2440
Subsystem of iJN1462 (nk17111025-hub/ATCC23270-GEM), a genome-scale metabolic model of Pseudomonas putida KT2440. It holds 23 reactions and 29 genes.
The model file names no subsystems; reactions are grouped by the subsystem or pathway that their identifiers have in BiGG, VMH, KEGG or MetaCyc, so a group may be only a fragment of its pathway.

- trans 4 Hydroxycinnamate + ATP + Coenzyme_A → AMP + 4 Coumaroyl CoA + Diphosphate in the cytosol. feruloyl coenzyme A synthetase AMP forming (EC 6.2.1.12), encoded by fcs.
- 4 Coumaroyl CoA + H2O → 4_Hydroxybenzaldehyde + Acetyl_CoA in the cytosol. Enoyl CoA hydratasealdolase, encoded by PP_3358.
- 4_Hydroxybenzoate + H + Nicotinamide adenine dinucleotide phosphate reduced + O2 → 3 4 Dihydroxybenzoate + H2O + NADP+ in the cytosol. 4 hydroxybenzoate NADPHoxygen oxidoreductase 3 hydroxylating (EC 1.14.13.2, 1.14.13.33), encoded by pobA.
- 3 4 Dihydroxybenzoate + O2 → cis cis Butadiene 1 2 4 tricarboxylate + 2 H in the cytosol. protocatechuate 3 4 dioxygenase (EC 1.13.11.3), encoded by pcaG and pcaH.
- cis cis Butadiene 1 2 4 tricarboxylate + H → 4_Carboxymuconolactone in the cytosol. 3 carboxy cis cis muconate cycloisomerase (EC 5.5.1.2), encoded by pcaB.
- 4_Carboxymuconolactone + H → 5 Oxo 4 5 dihydrofuran 2 acetate + CO2 in the cytosol. 4 carboxymuconolactone decarboxylase (EC 4.1.1.44), encoded by pcaC or PP_3648.
- mucolactone ⇌ 5 Oxo 4 5 dihydrofuran 2 acetate in the cytosol. mucolactone isomerase (EC 5.3.3.4), encoded by catC.
- 5 Oxo 4 5 dihydrofuran 2 acetate + H2O → 3_Oxoadipate + H in the cytosol. 3 oxoadipate enol lactone hydrolase (EC 3.1.1.24), encoded by pcaD.
- 3_Oxoadipate + Succinyl_CoA → 3 Oxoadipyl CoA + Succinate in the cytosol. 3 oxoadipate CoA transferase (EC 2.8.3.6), encoded by pcaI and pcaJ.
- Benzoate + H + Nicotinamide adenine dinucleotide reduced + O2 → cis 1 2 Dihydroxycyclohexa 3 5 diene 1 carboxylate + NAD+ in the cytosol. benzoate 1 2 dioxygenase (EC 1.14.12.10), encoded by (pWW0_102 and pWW0_101 and pWW0_100) or (benA and benB and benC).
- cis 1 2 Dihydroxycyclohexa 3 5 diene 1 carboxylate + NAD+ → Catechol + CO2 + Nicotinamide adenine dinucleotide reduced in the cytosol. 1 2 dihydrodihydroxybenzoate dehydrogenase (EC 1.3.1.25), encoded by benD or pWW0_099.
- Catechol + O2 → cis cis Muconate + 2 H in the cytosol. catechol 1 2 dioxygenase (EC 1.13.11.1), encoded by catA-II or catA-I.
- cis cis Muconate + H ⇌ mucolactone in the cytosol. muconate cycloisomerase (EC 5.5.1.1), encoded by catB.
- 3 4 Dihydroxy trans cinnamate + ATP + Coenzyme_A → AMP + Caffeoyl_CoA + Diphosphate in the cytosol. feruloyl coenzyme A synthetase AMP forming (EC 6.2.1.12), encoded by fcs.
- Caffeoyl_CoA + H2O → 3 4 dihydroxybenzaldehyde + Acetyl_CoA in the cytosol. Enoyl CoA hydratasealdolase, encoded by PP_3358.
- 3 4 dihydroxybenzaldehyde + H2O + NAD+ → 3 4 Dihydroxybenzoate + 2 H + Nicotinamide adenine dinucleotide reduced in the cytosol. Vanillin NAD oxidoreductase 34dhbald, encoded by vdh.
- Coniferol + NAD+ → Coniferyl_aldehyde + H + Nicotinamide adenine dinucleotide reduced in the cytosol. coniferyl alcohol dehydrogenase, encoded by PP_2426.
- Coniferyl_aldehyde + H2O + NAD+ → Ferulate + 2 H + Nicotinamide adenine dinucleotide reduced in the cytosol. coniferyl aldehyde dehydrogenase (EC 1.2.1.68), encoded by calB.
- ATP + Coenzyme_A + Ferulate → AMP + Feruloyl_CoA + Diphosphate in the cytosol. feruloyl coenzyme A synthetase AMP forming (EC 6.2.1.12, 6.2.1.34), encoded by fcs.
- Feruloyl_CoA + H2O → Acetyl_CoA + Vanillin in the cytosol. enoyl coa hydratasealdolase (EC 4.1.2.41), encoded by PP_3358.
- H2O + NAD+ + Vanillin → 2 H + Nicotinamide adenine dinucleotide reduced + Vanillate in the cytosol. VanillinNAD oxidoreductase (EC 1.2.1.67), encoded by vdh.
- H + Nicotinamide adenine dinucleotide reduced + O2 + Vanillate → 3 4 Dihydroxybenzoate + Formaldehyde + H2O + NAD+ in the cytosol. vanillateoxygen oxidoreductase demethylating (EC 1.14.13.82), encoded by vanA and vanB.
- 3_Dehydroshikimate → 3 4 Dihydroxybenzoate + H2O in the cytosol. dehydroshikimate dehydratase (EC 4.2.1.118), encoded by quiC.